Gut microbiome atlas model msp_0325: Glutathione metabolism
Organism: Ruminococcus sp. UNK.MGS-30 (metagenomic species pangenome msp_0325)
5 reactions.
The model file names no subsystems; reactions are grouped by the subsystem or pathway that their identifiers have in BiGG, VMH, KEGG or MetaCyc, so a group may be only a fragment of its pathway.

1. Isocitrate:NADP+ oxidoreductase (decarboxylating) (rxn00198), EC 1.1.1.42
   NADP + Isocitrate → NADPH + CO2 + 2-Oxoglutarate  (cytosol)

2. glutathione hydralase (periplasmic) (rxn00350), EC 2.3.2.2, 3.4.11.4
   H2O + GSH ⇌ L-Glutamate + Cys-Gly  (cytosol)

3. membrane alanyl aminopeptidase (rxn00650), EC 3.4.11.2, 3.4.11.1, 3.4.11.23, 3.4.13.3
   H2O + Cys-Gly ⇌ Glycine + L-Cysteine  (cytosol)

4. Acetyl-CoA:S-substituted L-cysteine N-acetyltransferase (rxn06626), EC 2.3.1.80
   Acetyl-CoA + R-S-Alanine → CoA + Mercapturic acid  (cytosol)

5. S-adenosylmethioninamine:cadaverine 3-aminopropyltransferase (rxn12049), EC 2.5.1.16
   S-Adenosylmethioninamine + Cadaverine → H+ + 5-Methylthioadenosine + Aminopropylcadaverine  (cytosol)